bin_006 (David-Lee86/min-com-choc), a genome-scale metabolic model of an organism or community that the file does not name: subsystems with one or two reactions (part 2 of 2)

1. ATP:D-ribose-5-phosphate pyrophosphotransferase
   D-ribose 5-phosphate + ATP => H+ + 5-phospho-α-D-ribose 1-diphosphate + AMP  (cytosol)
   Genes: bin_006_contig16_99629_100459_+
Subsystem: PRPP biosynthesis

1. CoA:apo-[acyl-carrier-protein] pantetheinephosphotransferase
   all apo-acyl carrier proteins + CoA => adenosine 3',5'-bisphosphate + all holo-acyl carrier proteins + H+  (cytosol)
   Genes: bin_006_contig52_175429_175809_-
Subsystem: acyl carrier protein activation

1. L-aspartate:2-oxoglutarate aminotransferase
   L-tyrosine + 2-oxoglutarate <=> 3-(4-hydroxyphenyl)pyruvate + L-glutamate  (cytosol)
   Genes: (bin_006_contig7_4789_4941_-) or (bin_006_contig63_230241_230768_-) or (bin_006_contig7_5411_5938_-) or (bin_006_contig7_4932_5390_-) or (bin_006_contig33_343959_344480_-) or (bin_006_contig63_229762_230220_-) or (bin_006_contig63_229619_229771_-) or (bin_006_contig59_187344_188561_+) or (bin_006_contig64_44375_44911_+) or (bin_006_contig33_344492_344722_-) or (bin_006_contig33_343534_343944_-) or (bin_006_contig64_43997_44188_+)
Subsystem: 4-hydroxyphenylpyruvate biosynthesis

1. (3S)-citryl-CoA oxaloacetate-lyase
   a citryl-holo [citrate lyase acyl-carrier protein] => oxaloacetate + an acetyl-holo [citrate lyase acyl-carrier protein] + H+  (cytosol)
   Genes: bin_006_contig64_9100_9975_-
2. acetyl-ACP:citrate ACP transferase
   citrate + an acetyl-holo [citrate lyase acyl-carrier protein] + H+ => a citryl-holo [citrate lyase acyl-carrier protein] + acetate  (cytosol)
   Genes: (bin_006_contig64_7690_8748_-) or (bin_006_contig64_8796_9089_-)
Subsystem: citrate degradation

1. D-arabinitol:NAD 4-oxidoreductase
   D-arabinitol + NAD+ => D-xylulose + NADH + H+  (cytosol)
   Genes: bin_006_contig33_178049_179461_-
2. ATP:D-xylulose 5-phosphotransferase
   D-xylulose + ATP => H+ + D-xylulose 5-phosphate + ADP  (cytosol)
Subsystem: D-arabitol degradation

1. ATP:sulfate adenylyltransferase
   H+ + sulfate + ATP => adenosine 5'-phosphosulfate + diphosphate  (cytosol)
   Genes: (bin_006_contig44_103722_104150_+) or (bin_006_contig44_104351_104500_+) or (bin_006_contig44_104113_104340_+) or (bin_006_contig44_103430_103705_+) or (bin_006_contig44_104589_105782_+)
2. ATP:adenylylsulfate 3'-phosphotransferase
   adenosine 5'-phosphosulfate + ATP => H+ + 3'-phosphoadenylyl-sulfate + ADP  (cytosol)
   Genes: bin_006_contig44_106066_106386_+
Subsystem: sulfate activation for sulfonation

1. 1.8.4.8-RXN
   3'-phosphoadenylyl-sulfate + a reduced thioredoxin => adenosine 3',5'-bisphosphate + sulfite + an oxidized thioredoxin + 2 H+  (cytosol)
   Genes: bin_006_contig44_100946_101677_+
2. hydrogen-sulfide:NADP+ oxidoreductase
   sulfite + 3 NADPH + 5 H+ => hydrogen sulfide + 3 NADP+ + 3 H2O  (cytosol)
   Genes: (bin_006_contig44_100656_100934_+) or (bin_006_contig44_97319_97825_+) or (bin_006_contig44_97846_99123_+) or (bin_006_contig44_99391_100092_+) or (bin_006_contig44_100167_100592_+)
Subsystem: assimilatory sulfate reduction I

1. L-Phenylalanine,tetrahydrobiopterin:oxygen oxidoreductase
   a 4a-hydroxytetrahydropteridine => a 6,7-dihydropteridine + H2O  (cytosol)
2. 6,7-dihydropteridine reductase
   a 6,7-dihydropteridine + NAD(P)H + H+ => a 5,6,7,8-tetrahydropteridine + NAD(P)+  (cytosol)
   Genes: (bin_006_contig17_4700_5344_-) or (bin_006_contig52_157472_158476_+)
Subsystem: tetrahydropteridine recycling

1. ATP:L-threonyl,bicarbonate adenylyltransferase
   L-threonine + hydrogencarbonate + ATP => (L-threonylcarbamoyl)adenylate + diphosphate + H2O  (cytosol)
   Genes: bin_006_contig59_232124_232561_+
2. RXN-14570
   (L-threonylcarbamoyl)adenylate + an adenine37 in tRNA => an N6-L-threonylcarbamoyladenine37 in tRNA + AMP + H+  (cytosol)
   Genes: bin_006_contig49_11484_12476_+
Subsystem: N6-L-threonylcarbamoyladenosine37-modified tRNA biosynthesis

1. L-Arginine iminohydrolase
   H2O + L-arginine => ammonium + L-citrulline  (cytosol)
   Genes: (bin_006_contig63_144400_144741_-) or (bin_006_contig63_145016_145219_-) or (bin_006_contig63_144002_144445_-)
Subsystem: L-arginine degradation V (arginine deiminase pathway)

1. cytochrome oxidase bd
   2 a ubiquinol [cytosol] + dioxygen [cytosol] + 4 H+ [cytosol] => 2 a ubiquinone [cytosol] + 4 H+ [extracellular] + 2 H2O [cytosol]
   Genes: (bin_006_contig33_205206_205685_+) or (bin_006_contig33_204119_204505_+) or (bin_006_contig12_7752_7985_+) or (bin_006_contig12_7499_7714_+) or (bin_006_contig12_7005_7274_+) or (bin_006_contig33_205700_206710_+) or (bin_006_contig12_5811_6713_+) or (bin_006_contig12_6740_7054_+) or (bin_006_contig33_204532_205188_+)
2. NADH dehydrogenase (ubiquinone-8 )
   5 H+ [cytosol] + NADH [cytosol] + a ubiquinone [cytosol] <=> 4 H+ [extracellular] + NAD+ [cytosol] + a ubiquinol [cytosol]
   Genes: (bin_006_contig43_42552_43190_-) or (bin_006_contig43_47350_47670_-) or (bin_006_contig43_39390_40298_-) or (bin_006_contig43_45752_45901_-) or (bin_006_contig43_41092_41328_-) or (bin_006_contig43_35879_37132_-) or (bin_006_contig43_41658_42200_-) or (bin_006_contig43_37342_38601_-) or (bin_006_contig43_50476_50916_-) or (bin_006_contig33_470686_471816_+) or (bin_006_contig33_471828_471989_+) or (bin_006_contig43_42212_42496_-) or (bin_006_contig43_40361_40810_-) or (bin_006_contig43_44317_44856_-) or (bin_006_contig43_38966_39370_-) or (bin_006_contig43_41303_41647_-) or (bin_006_contig43_43187_44314_-) or (bin_006_contig43_47867_48817_-) or (bin_006_contig43_48754_49665_-) or (bin_006_contig43_49780_50460_-) or (bin_006_contig43_44856_45710_-) or (bin_006_contig43_46700_47353_-) or (bin_006_contig43_38612_38860_-) or (bin_006_contig43_46010_46510_-)
Subsystem: NADH to cytochrome bd oxidase electron transfer I

1. cytochrome oxidase bd
   2 a ubiquinol [cytosol] + dioxygen [cytosol] + 4 H+ [cytosol] => 2 a ubiquinone [cytosol] + 4 H+ [extracellular] + 2 H2O [cytosol]
   Genes: (bin_006_contig33_205206_205685_+) or (bin_006_contig33_204119_204505_+) or (bin_006_contig12_7752_7985_+) or (bin_006_contig12_7499_7714_+) or (bin_006_contig12_7005_7274_+) or (bin_006_contig33_205700_206710_+) or (bin_006_contig12_5811_6713_+) or (bin_006_contig12_6740_7054_+) or (bin_006_contig33_204532_205188_+)
2. pyruvate oxidase
   pyruvate + H2O + a ubiquinone => CO2 + a ubiquinol + acetate  (cytosol)
   Genes: (bin_006_contig33_283660_284193_-) or (bin_006_contig33_283328_283528_-) or (bin_006_contig33_282985_283302_-)
Subsystem: pyruvate to cytochrome bd oxidase electron transfer

1. cytochrome oxidase bd
   2 a ubiquinol [cytosol] + dioxygen [cytosol] + 4 H+ [cytosol] => 2 a ubiquinone [cytosol] + 4 H+ [extracellular] + 2 H2O [cytosol]
   Genes: (bin_006_contig33_205206_205685_+) or (bin_006_contig33_204119_204505_+) or (bin_006_contig12_7752_7985_+) or (bin_006_contig12_7499_7714_+) or (bin_006_contig12_7005_7274_+) or (bin_006_contig33_205700_206710_+) or (bin_006_contig12_5811_6713_+) or (bin_006_contig12_6740_7054_+) or (bin_006_contig33_204532_205188_+)
2. succinate dehydrogenase (ubiquinone)
   a ubiquinone + succinate => a ubiquinol + fumarate  (cytosol)
   Genes: (bin_006_contig63_249050_249640_+) or (bin_006_contig33_196178_196891_+) or (bin_006_contig63_250187_251521_+) or (bin_006_contig33_193666_194010_+) or (bin_006_contig63_251481_251861_+) or (bin_006_contig33_194829_196160_+) or (bin_006_contig33_194395_194856_+) or (bin_006_contig63_249687_250166_+)
Subsystem: succinate to cytochrome bd oxidase electron transfer

1. 5,10-Methylenetetrahydrofolate:glycine hydroxymethyltransferase
   L-serine + a tetrahydrofolate <=> glycine + a 5,10-methylenetetrahydrofolate + H2O  (cytosol)
   Genes: (bin_006_contig52_156688_156963_-) or (bin_006_contig52_155711_155860_-) or (bin_006_contig52_155979_156704_-)
Subsystem: glycine biosynthesis I

1. ATP:CMP phosphotransferase
   ATP + CMP <=> ADP + CDP  (cytosol)
   Genes: bin_006_contig33_321770_322300_+
2. ATP:nucleoside-diphosphate phosphatransferase
   ATP + CDP => ADP + CTP  (cytosol)
   Genes: bin_006_contig52_112434_112865_-
Subsystem: CMP phosphorylation

1. (S)-Malate:NADP+ oxidoreductase(oxaloacetate-decarboxylating)
   (S)-malate + NAD+ => pyruvate + CO2 + NADH  (cytosol)
   Genes: (bin_006_contig9_277229_278389_+) or (bin_006_contig59_41916_43541_-) or (bin_006_contig9_278618_278929_+)
Subsystem: L-malate degradation II

1. Cytidine aminohydrolase
   H+ + H2O + cytidine => uridine + ammonium  (cytosol)
   Genes: bin_006_contig9_276605_277057_+
2. Uridine:orthophosphate ribosyltransferase
   phosphate + uridine => α-D-ribose-1-phosphate + uracil  (cytosol)
   Genes: (bin_006_contig33_17433_17717_+) or (bin_006_contig62_17876_18637_-)
Subsystem: pyrimidine ribonucleosides degradation

1. IscS
   L-cysteine + an unsulfurated => L-alanine + a sulfurated  (cytosol)
   Genes: (bin_006_contig52_151551_151907_-) or (bin_006_contig52_151942_152766_-)
Subsystem: L-alanine biosynthesis III

1. L-Ornithine ammonia-lyase(cyclizing)
   L-ornithine => L-proline + ammonium  (cytosol)
   Genes: (bin_006_contig51_2336_2698_+) or (bin_006_contig33_504441_504725_+) or (bin_006_contig51_3101_3565_+)
Subsystem: L-ornithine degradation I (L-proline biosynthesis)

1. L-Arginine amidinohydrolase
   H2O + L-arginine => urea + L-ornithine  (cytosol)
   Genes: bin_006_contig33_502096_502305_+
2. L-Ornithine ammonia-lyase(cyclizing)
   L-ornithine => L-proline + ammonium  (cytosol)
   Genes: (bin_006_contig51_2336_2698_+) or (bin_006_contig33_504441_504725_+) or (bin_006_contig51_3101_3565_+)
Subsystem: L-arginine degradation VII (arginase 3 pathway)

1. 5-amino-1-(5-phospho-D-ribosyl)imidazole formate-lyase (decarboxylating, 4-amino-2-methyl-5-phosphomethylpyrimidine-forming)
   S-adenosyl-L-methionine + 5-amino-1-(5-phospho-β-D-ribosyl)imidazole => 4-amino-2-methyl-5-(phosphooxymethyl)pyrimidine + 5'-deoxyadenosine + L-methionine + formate + carbon monoxide + 3 H+  (cytosol)
   Genes: (bin_006_contig47_12918_14171_+) or (bin_006_contig47_12727_12864_+) or (bin_006_contig47_12374_12685_+)
2. ATP:4-amino-2-methyl-5-phosphomethylpyrimidine phosphotransferase
   4-amino-2-methyl-5-(phosphooxymethyl)pyrimidine + ATP => 4-amino-2-methyl-5-(diphosphooxymethyl)pyrimidine + ADP  (cytosol)
   Genes: (bin_006_contig63_314835_315566_-) or (bin_006_contig47_14168_14818_+)
Subsystem: 4-amino-2-methyl-5-diphosphomethylpyrimidine biosynthesis

1. L-Arginine amidinohydrolase
   H2O + L-arginine => urea + L-ornithine  (cytosol)
   Genes: bin_006_contig33_502096_502305_+
2. L-Ornithine carboxy-lyase
   H+ + L-ornithine => CO2 + putrescine  (cytosol)
   Genes: (bin_006_contig49_116130_116756_+) or (bin_006_contig49_115789_116115_+) or (bin_006_contig49_117634_117936_+) or (bin_006_contig49_116753_117724_+)
Subsystem: putrescine biosynthesis III

1. Acetyl-CoA:orthophosphate acetyltransferase
   phosphate + acetyl-CoA => acetyl phosphate + CoA  (cytosol)
   Genes: (bin_006_contig43_59224_59616_+) or (bin_006_contig43_57468_58145_+) or (bin_006_contig43_58166_59227_+)
2. acetate kinase
   ATP + acetate <=> ADP + acetyl phosphate  (cytosol)
   Genes: (bin_006_contig9_4169_5347_+) or (bin_006_contig43_56194_57396_+)
Subsystem: acetate and ATP formation from acetyl-CoA I

1. L-Alanine:2-oxoglutarate aminotransferase
   2-oxoglutarate + L-alanine <=> L-glutamate + pyruvate  (cytosol)
   Genes: (bin_006_contig43_53293_53616_+) or (bin_006_contig43_53990_54241_+) or (bin_006_contig43_54292_54507_+)
Subsystem: L-alanine biosynthesis II

1. UDP-D-galactopyranose furanomutase
   UDP-α-D-galactose => UDP-α-D-galactofuranose  (cytosol)
   Genes: bin_006_contig9_239561_240586_-
Subsystem: O-antigen building blocks biosynthesis (E. coli)

1. UDP-D-galactopyranose furanomutase
   UDP-α-D-galactose => UDP-α-D-galactofuranose  (cytosol)
   Genes: bin_006_contig9_239561_240586_-
Subsystem: UDP-alpha-D-galactofuranose biosynthesis

1. UDPglucose 4-epimerase
   UDP-α-D-glucose <=> UDP-α-D-galactose  (cytosol)
   Genes: (bin_006_contig9_244187_245197_-) or (bin_006_contig52_39695_40729_+) or (bin_006_contig45_35353_36282_-) or (bin_006_contig52_40741_41058_+) or (bin_006_contig52_39188_39682_+)
2. UDP-D-galactopyranose furanomutase
   UDP-α-D-galactose => UDP-α-D-galactofuranose  (cytosol)
   Genes: bin_006_contig9_239561_240586_-
Subsystem: superpathway of UDP-glucose-derived O-antigen building blocks biosynthesis

1. Glycol:NAD+ oxidoreductase
   ethylene glycol + NAD+ => glycolaldehyde + NADH + H+  (cytosol)
2. glycolaldehyde:NAD+ oxidoreductase
   glycolaldehyde + H2O + NAD+ => glycolate + NADH + 2 H+  (cytosol)
   Genes: bin_006_contig64_235558_237021_-
Subsystem: ethylene glycol degradation

1. RXN-17846
   an L-leucyl-[tRNALeu] + an N-terminal arginyl-[protein] => a [protein] N-terminal L-leucyl-L-arginine + a tRNALeu + H+  (cytosol)
   Genes: bin_006_contig33_291338_291799_-
2. L-leucyl-tRNA:protein leucyltransferase
   an L-leucyl-[tRNALeu] + an N-terminal L-lysyl-[protein] => a [protein] N-terminal L-leucyl-L-lysine + a tRNALeu + H+  (cytosol)
   Genes: bin_006_contig33_291338_291799_-
Subsystem: N-end rule pathway I (prokaryotic)

1. pyruvate oxidase
   pyruvate + H2O + a ubiquinone => CO2 + a ubiquinol + acetate  (cytosol)
   Genes: (bin_006_contig33_283660_284193_-) or (bin_006_contig33_283328_283528_-) or (bin_006_contig33_282985_283302_-)
2. cytochrome bo3 ubiquinol oxidase
   dioxygen [cytosol] + 5 H+ [cytosol] + 2 a ubiquinol [cytosol] => 2 H2O [cytosol] + 2 a ubiquinone [cytosol] + 5 H+ [extracellular]
   Genes: (bin_006_contig33_58987_59907_-) or (bin_006_contig33_59910_60962_-) or (bin_006_contig33_58740_58982_-) or (bin_006_contig33_60966_61892_-)
Subsystem: pyruvate to cytochrome bo oxidase electron transfer

1. (S)(+)-Allantoin amidohydrolase
   (S)-(+)-allantoin + H2O => H+ + allantoate  (cytosol)
   Genes: (bin_006_contig11_2844_3074_-) or (bin_006_contig46_51905_52858_-) or (bin_006_contig11_2253_2795_-)
2. Allantoate amidinohydrolase
   H2O + allantoate => (S)-ureidoglycolate + urea  (cytosol)
Subsystem: allantoin degradation to ureidoglycolate I (urea producing)

1. thiosulfate:cyanide sulfurtranserase
   thiosulfate + hydrogen cyanide => 2 H+ + sulfite + thiocyanate  (cytosol)
   Genes: (bin_006_contig52_113909_114178_+) or (bin_006_contig45_44509_44778_+) or (bin_006_contig52_113185_113760_+) or (bin_006_contig59_154580_154912_+)
Subsystem: thiosulfate disproportionation IV (rhodanese)

1. L-Threonine acetaldehyde-lyase
   L-threonine <=> glycine + acetaldehyde  (cytosol)
   Genes: bin_006_contig33_281919_282968_-
Subsystem: glycine biosynthesis IV

1. Phosphoenolpyruvate:D-erythrose-4-phosphate
   phosphoenolpyruvate + D-erythrose 4-phosphate + H2O => 3-deoxy-D-arabino-heptulosonate 7-phosphate + phosphate  (cytosol)
   Genes: (bin_006_contig16_58088_58438_+) or (bin_006_contig46_14074_15219_-) or (bin_006_contig16_57530_57889_+) or (bin_006_contig16_58419_58613_+) or (bin_006_contig33_218251_218997_+) or (bin_006_contig33_218832_219302_+)
2. 2-Dehydro-3-deoxy-D-arabino-heptonate 7-phosphate phosphate-lyase
   3-deoxy-D-arabino-heptulosonate 7-phosphate => 3-dehydroquinate + phosphate  (cytosol)
   Genes: bin_006_contig59_178783_179871_+
Subsystem: 3-dehydroquinate biosynthesis I

1. L-Cysteine:2-oxoglutarate aminotransferase
   L-cysteine + 2-oxoglutarate <=> 2-oxo-3-sulfanylpropanoate + L-glutamate  (cytosol)
2. 3-mercaptopyruvate:cyanide sulfurtransferase
   2-oxo-3-sulfanylpropanoate + a reduced thioredoxin => pyruvate + hydrogen sulfide + an oxidized thioredoxin  (cytosol)
   Genes: (bin_006_contig52_113909_114178_+) or (bin_006_contig45_44509_44778_+) or (bin_006_contig52_113185_113760_+)
Subsystem: L-cysteine degradation III

1. ACID-PHOSPHATASE-RXN
   H2O + a phosphate monoester => an alcohol + phosphate  (cytosol)
   Genes: (bin_006_contig52_210927_212234_+) or (bin_006_contig62_47030_47260_+) or (bin_006_contig17_6805_7194_+) or (bin_006_contig17_6402_6686_+)
Subsystem: phosphate acquisition

1. di-trans,poly-cis-Decaprenyl-diphosphate:isopentenyl-diphosphate
   (2E,6E)-farnesyl diphosphate + 8 3-methylbut-3-en-1-yl diphosphate => di-trans,octa-cis-undecaprenyl diphosphate + 8 diphosphate  (cytosol)
   Genes: bin_006_contig64_395588_396271_+
2. Undecaprenyl-diphosphate phosphohydrolase
   di-trans,octa-cis-undecaprenyl diphosphate + H2O => H+ + di-trans,octa-cis-undecaprenyl phosphate + phosphate  (cytosol)
   Genes: (bin_006_contig54_93825_94586_+) or (bin_006_contig9_295779_295949_+) or (bin_006_contig49_13912_14307_+) or (bin_006_contig9_296194_296550_+) or (bin_006_contig9_295955_296140_+) or (bin_006_contig49_14399_14728_+) or (bin_006_contig33_273059_273625_-)
Subsystem: di-trans,poly-cis-undecaprenyl phosphate biosynthesis

1. 2.1.1.79-RXN
   S-adenosyl-L-methionine + a [phospholipid] cis-olefinic fatty acid => a [phospholipid] fatty acid containing cyclopropane + S-adenosyl-L-homocysteine + H+  (cytosol)
   Genes: (bin_006_contig16_40194_40409_+) or (bin_006_contig16_40556_41317_+)
Subsystem: cyclopropane fatty acid (CFA) biosynthesis

1. 1,2-dihydroxy-5-(methylthio)pent-1-en-3-one:oxygen oxidoreductase
   1,2-dihydroxy-5-(methylsulfanyl)pent-1-en-3-one + dioxygen => H+ + 3-(methylsulfanyl)propanoate + formate + carbon monoxide  (cytosol)
   Genes: bin_006_contig46_37550_38092_-
Subsystem: 3-methylthiopropanoate biosynthesis

1. Methylthioadenosine methylthioribohydrolase
   S-methyl-5'-thioadenosine + H2O => 5-(methylsulfanyl)-D-ribose + adenine  (cytosol)
   Genes: bin_006_contig64_381302_382048_-
2. ATP:S5-methyl-5-thio-D-ribose 1-phosphotransferase
   ATP + 5-(methylsulfanyl)-D-ribose => H+ + ADP + S-methyl-5-thio-α-D-ribose 1-phosphate  (cytosol)
   Genes: (bin_006_contig46_35365_36390_-) or (bin_006_contig46_35192_35347_-)
Subsystem: S-methyl-5'-thioadenosine degradation I

1. UDPglucuronate 4-epimerase
   UDP-α-D-glucuronate => UDP-α-D-galacturonate  (cytosol)
   Genes: bin_006_contig54_57055_57738_+
Subsystem: UDP-alpha-D-galacturonate biosynthesis I (from UDP-D-glucuronate)

1. L-Alanine racemase
   L-alanine <=> D-alanine  (cytosol)
   Genes: (bin_006_contig54_33205_33453_+) or (bin_006_contig54_33470_34315_+)
Subsystem: PWY-8072

1. proton-transporting ATP synthase activity, rotational mechanism
   ATP [cytosol] + H2O [cytosol] + 3 H+ [cytosol] <=> ADP [cytosol] + phosphate [cytosol] + 4 H+ [extracellular]
   Genes: (bin_006_contig61_20362_20832_+) or (bin_006_contig61_21394_22935_+) or (bin_006_contig61_19137_19955_+) or (bin_006_contig48_15414_16166_-) or (bin_006_contig61_25307_25726_+) or (bin_006_contig48_14845_15387_-) or (bin_006_contig61_22988_23854_+) or (bin_006_contig61_23885_25282_+) or (bin_006_contig61_20006_20245_+) or (bin_006_contig61_20846_21379_+)
Subsystem: ATP biosynthesis

1. UDPglucose 4-epimerase
   UDP-α-D-glucose <=> UDP-α-D-galactose  (cytosol)
   Genes: (bin_006_contig9_244187_245197_-) or (bin_006_contig52_39695_40729_+) or (bin_006_contig45_35353_36282_-) or (bin_006_contig52_40741_41058_+) or (bin_006_contig52_39188_39682_+)
Subsystem: UDP-alpha-D-galactose biosynthesis

1. Acetate:CoA ligase (AMP-forming)
   CoA + acetate + ATP <=> acetyl-CoA + diphosphate + AMP  (cytosol)
   Genes: (bin_006_contig64_82026_82922_-) or (bin_006_contig64_81438_81962_-)
Subsystem: PWY-8328

1. Acetate:CoA ligase (AMP-forming)
   CoA + acetate + ATP <=> acetyl-CoA + diphosphate + AMP  (cytosol)
   Genes: (bin_006_contig64_82026_82922_-) or (bin_006_contig64_81438_81962_-)
Subsystem: acetate conversion to acetyl-CoA

1. ATP:D-fructose-1-phosphate 6-phosphotransferase
   ATP + β-D-fructofuranose 1-phosphate => H+ + ADP + β-D-fructofuranose 1,6-bisphosphate  (cytosol)
   Genes: (bin_006_contig5_3134_3310_+) or (bin_006_contig5_3391_3789_+) or (bin_006_contig9_290491_291288_-)
Subsystem: fructose degradation

1. gamma-L-Glutamyl-L-cysteinyl-glycine:spermidine ligase (ADP-forming)
   spermidine + glutathione + ATP => H+ + glutathionylspermidine + ADP + phosphate  (cytosol)
   Genes: (bin_006_contig16_132242_132463_+) or (bin_006_contig16_130585_132069_+) or (bin_006_contig16_132066_132227_+)
Subsystem: glutathionylspermidine biosynthesis

1. alpha,alpha-trehalase
   α,α-trehalose + H2O => β-D-glucopyranose + α-D-glucopyranose  (cytosol)
   Genes: (bin_006_contig49_108732_109049_-) or (bin_006_contig49_109093_109560_-) or (bin_006_contig49_109695_110003_-) or (bin_006_contig49_108437_108685_-)
2. alpha-D-Glucose 1-epimerase
   α-D-glucopyranose <=> β-D-glucopyranose  (cytosol)
   Genes: bin_006_contig33_220271_221329_-
Subsystem: trehalose degradation VI (periplasmic)

1. queuine tRNA-ribosyltransferase
   queuine + a guanine34 in tRNA => a queuosine34 in tRNA + guanine  (cytosol)
   Genes: bin_006_contig33_38727_39851_+
Subsystem: queuosine biosynthesis II (queuine salvage)

1. succinate dehydrogenase (ubiquinone)
   a ubiquinone + succinate => a ubiquinol + fumarate  (cytosol)
   Genes: (bin_006_contig63_249050_249640_+) or (bin_006_contig33_196178_196891_+) or (bin_006_contig63_250187_251521_+) or (bin_006_contig33_193666_194010_+) or (bin_006_contig63_251481_251861_+) or (bin_006_contig33_194829_196160_+) or (bin_006_contig33_194395_194856_+) or (bin_006_contig63_249687_250166_+)
2. cytochrome bo3 ubiquinol oxidase
   dioxygen [cytosol] + 5 H+ [cytosol] + 2 a ubiquinol [cytosol] => 2 H2O [cytosol] + 2 a ubiquinone [cytosol] + 5 H+ [extracellular]
   Genes: (bin_006_contig33_58987_59907_-) or (bin_006_contig33_59910_60962_-) or (bin_006_contig33_58740_58982_-) or (bin_006_contig33_60966_61892_-)
Subsystem: succinate to cytochrome bo oxidase electron transfer

1. succinate dehydrogenase (ubiquinone)
   a menaquinol + fumarate <=> a menaquinone + succinate  (cytosol)
   Genes: (bin_006_contig63_249050_249640_+) or (bin_006_contig33_196178_196891_+) or (bin_006_contig63_250187_251521_+) or (bin_006_contig33_193666_194010_+) or (bin_006_contig63_251481_251861_+) or (bin_006_contig33_194829_196160_+) or (bin_006_contig33_194395_194856_+) or (bin_006_contig63_249687_250166_+)
2. RXN-15740
   a menaquinone + sn-glycerol 3-phosphate => a menaquinol + glycerone phosphate  (cytosol)
   Genes: bin_006_contig59_152823_154349_-
Subsystem: glycerol-3-phosphate to fumarate electron transfer

1. 4-Aminobutanoate:2-oxoglutarate aminotransferase
   4-aminobutanoate + 2-oxoglutarate => succinate semialdehyde + L-glutamate  (cytosol)
   Genes: (bin_006_contig32_22773_23201_-) or (bin_006_contig32_22348_22803_-) or (bin_006_contig64_210296_211552_+)
2. Succinate-semialdehyde:NADP+ oxidoreductase
   succinate semialdehyde + NADP+ + H2O => succinate + NADPH + 2 H+  (cytosol)
   Genes: (bin_006_contig64_207215_208633_+) or (bin_006_contig9_174294_175685_+)
Subsystem: 4-aminobutanoate degradation II

1. ATP:N-ribosylnicotinamide 5'-phosphotransferase
   1-(β-D ribofuranosyl)nicotinamide + ATP => H+ + β-nicotinamide D-ribonucleotide + ADP  (cytosol)
   Genes: (bin_006_contig64_241387_242130_+) or (bin_006_contig64_242381_242644_+)
2. nicotinamide-nucleotide adenylyltransferase
   H+ + β-nicotinamide D-ribonucleotide + ATP => NAD+ + diphosphate  (cytosol)
   Genes: (bin_006_contig33_149308_149829_-) or (bin_006_contig64_241387_242130_+) or (bin_006_contig64_242381_242644_+)
Subsystem: NAD salvage pathway IV (from nicotinamide riboside)

1. Adenosine ribohydrolase
   H2O + adenosine => D-ribofuranose + adenine  (cytosol)
2. AMP:pyrophosphate phosphoribosyltransferase
   adenine + 5-phospho-α-D-ribose 1-diphosphate => AMP + diphosphate  (cytosol)
   Genes: bin_006_contig33_95422_95973_+
Subsystem: adenine and adenosine salvage II

1. L-lactate dehydrogenase
   (S)-lactate + NAD+ <=> pyruvate + NADH + H+  (cytosol)
   Genes: (bin_006_contig33_8665_9132_+) or (bin_006_contig33_9072_9707_+) or (bin_006_contig70_2703_3356_-) or (bin_006_contig70_2444_2614_-)
Subsystem: pyruvate fermentation to lactate

1. Formate:NAD+ oxidoreductase
   formate + NAD+ => CO2 + NADH  (cytosol)
   Genes: (bin_006_contig54_100162_102048_-) or (bin_006_contig54_102141_102515_-)
Subsystem: formate oxidation to CO2

1. L-Arginine carboxy-lyase
   L-arginine + H+ => agmatine + CO2  (cytosol)
   Genes: bin_006_contig49_134553_136529_+
2. Agmatine amidinohydrolase
   H2O + agmatine => urea + putrescine  (cytosol)
   Genes: (bin_006_contig49_137463_137645_+) or (bin_006_contig49_136726_137409_+)
Subsystem: L-arginine degradation III (arginine decarboxylase/agmatinase pathway)

1. L-Arginine carboxy-lyase
   L-arginine + H+ => agmatine + CO2  (cytosol)
   Genes: bin_006_contig49_134553_136529_+
2. Agmatine amidinohydrolase
   H2O + agmatine => urea + putrescine  (cytosol)
   Genes: (bin_006_contig49_137463_137645_+) or (bin_006_contig49_136726_137409_+)
Subsystem: putrescine biosynthesis I

1. L-Arginine carboxy-lyase
   L-arginine + H+ => agmatine + CO2  (cytosol)
   Genes: bin_006_contig49_134553_136529_+
Subsystem: arginine dependent acid resistance

1. UDP-N-acetyl-D-glucosamine 2-epimerase
   UDP-N-acetyl-α-D-glucosamine => UDP-N-acetyl-α-D-mannosamine  (cytosol)
   Genes: (bin_006_contig1_7654_7791_+) or (bin_006_contig1_7897_8400_+) or (bin_006_contig13_13918_14061_+) or (bin_006_contig13_14079_15086_+)
2. UDPMANNACADEHYDROG-RXN
   UDP-N-acetyl-α-D-mannosamine + 2 NAD+ + H2O => UDP-N-acetyl-α-D-mannosaminuronate + 2 NADH + 3 H+  (cytosol)
   Genes: (bin_006_contig13_15614_16339_+) or (bin_006_contig13_15083_15427_+)
Subsystem: UDP-N-acetyl-alpha-D-mannosaminouronate biosynthesis

1. RXN0-7008
   a ubiquinone + L-proline => a ubiquinol + H+ + (S)-1-pyrroline-5-carboxylate  (cytosol)
   Genes: (bin_006_contig9_40071_40562_+) or (bin_006_contig9_41612_42625_+) or (bin_006_contig9_42646_43059_+) or (bin_006_contig9_43289_43615_+) or (bin_006_contig9_40794_41504_+) or (bin_006_contig9_43855_44025_+) or (bin_006_contig9_43146_43283_+)
2. cytochrome bo3 ubiquinol oxidase
   dioxygen [cytosol] + 5 H+ [cytosol] + 2 a ubiquinol [cytosol] => 2 H2O [cytosol] + 2 a ubiquinone [cytosol] + 5 H+ [extracellular]
   Genes: (bin_006_contig33_58987_59907_-) or (bin_006_contig33_59910_60962_-) or (bin_006_contig33_58740_58982_-) or (bin_006_contig33_60966_61892_-)
Subsystem: proline to cytochrome bo oxidase electron transfer

1. cytochrome bo3 ubiquinol oxidase
   dioxygen [cytosol] + 5 H+ [cytosol] + 2 a ubiquinol [cytosol] => 2 H2O [cytosol] + 2 a ubiquinone [cytosol] + 5 H+ [extracellular]
   Genes: (bin_006_contig33_58987_59907_-) or (bin_006_contig33_59910_60962_-) or (bin_006_contig33_58740_58982_-) or (bin_006_contig33_60966_61892_-)
2. sn-glycerol 3-phosphate:ubiquinone oxidoreductase
   a ubiquinone + sn-glycerol 3-phosphate => a ubiquinol + glycerone phosphate  (cytosol)
   Genes: bin_006_contig59_152823_154349_-
Subsystem: glycerol-3-phosphate to cytochrome bo oxidase electron transfer

1. cytochrome bo3 ubiquinol oxidase
   dioxygen [cytosol] + 5 H+ [cytosol] + 2 a ubiquinol [cytosol] => 2 H2O [cytosol] + 2 a ubiquinone [cytosol] + 5 H+ [extracellular]
   Genes: (bin_006_contig33_58987_59907_-) or (bin_006_contig33_59910_60962_-) or (bin_006_contig33_58740_58982_-) or (bin_006_contig33_60966_61892_-)
2. NADH dehydrogenase (ubiquinone-8 )
   5 H+ [cytosol] + NADH [cytosol] + a ubiquinone [cytosol] <=> 4 H+ [extracellular] + NAD+ [cytosol] + a ubiquinol [cytosol]
   Genes: (bin_006_contig43_42552_43190_-) or (bin_006_contig43_47350_47670_-) or (bin_006_contig43_39390_40298_-) or (bin_006_contig43_45752_45901_-) or (bin_006_contig43_41092_41328_-) or (bin_006_contig43_35879_37132_-) or (bin_006_contig43_41658_42200_-) or (bin_006_contig43_37342_38601_-) or (bin_006_contig43_50476_50916_-) or (bin_006_contig33_470686_471816_+) or (bin_006_contig33_471828_471989_+) or (bin_006_contig43_42212_42496_-) or (bin_006_contig43_40361_40810_-) or (bin_006_contig43_44317_44856_-) or (bin_006_contig43_38966_39370_-) or (bin_006_contig43_41303_41647_-) or (bin_006_contig43_43187_44314_-) or (bin_006_contig43_47867_48817_-) or (bin_006_contig43_48754_49665_-) or (bin_006_contig43_49780_50460_-) or (bin_006_contig43_44856_45710_-) or (bin_006_contig43_46700_47353_-) or (bin_006_contig43_38612_38860_-) or (bin_006_contig43_46010_46510_-)
Subsystem: NADH to cytochrome bo oxidase electron transfer I

1. S-Adenosyl-L-methionine carboxy-lyase
   S-adenosyl-L-methionine + H+ => CO2 + S-adenosyl 3-(methylsulfanyl)propylamine  (cytosol)
   Genes: (bin_006_contig64_358992_359222_-) or (bin_006_contig64_359272_359796_-)
2. S-Adenosylmethioninamine:putrescine 3-aminopropyltransferase
   putrescine + S-adenosyl 3-(methylsulfanyl)propylamine => H+ + spermidine + S-methyl-5'-thioadenosine  (cytosol)
   Genes: bin_006_contig64_359829_360767_-
Subsystem: spermidine biosynthesis I

1. 2-amino-2-deoxy-D-glucose-6-phosphate aminohydrolase (ketol isomerizing)
   α-D-glucosamine 6-phosphate + H2O <=> β-D-fructofuranose 6-phosphate + ammonium  (cytosol)
   Genes: (bin_006_contig33_167913_168713_-) or (bin_006_contig6_4261_4416_+) or (bin_006_contig6_4798_5013_+) or (bin_006_contig6_4422_4745_+)
2. N-Acetyl-D-glucosamine-6-phosphate amidohydrolase
   N-acetyl-D-glucosamine 6-phosphate + H2O => D-glucosamine 6-phosphate + acetate  (cytosol)
   Genes: (bin_006_contig33_166704_167045_-) or (bin_006_contig6_5536_5883_+) or (bin_006_contig6_5133_5312_+) or (bin_006_contig33_167051_167947_-)
Subsystem: N-acetylglucosamine degradation I

1. farnesyltranstransferase
   (2E,6E)-farnesyl diphosphate + 3-methylbut-3-en-1-yl diphosphate => geranylgeranyl diphosphate + diphosphate  (cytosol)
   Genes: (bin_006_contig33_50817_51488_-) or (bin_006_contig33_57142_57516_-) or (bin_006_contig33_57566_58030_-)
Subsystem: geranylgeranyl diphosphate biosynthesis

1. L-aspartate:L-glutamine amido-ligase (AMP-forming)
   ATP + L-aspartate + L-glutamine + H2O => AMP + diphosphate + L-asparagine + L-glutamate + H+  (cytosol)
   Genes: (bin_006_contig33_162939_163457_-) or (bin_006_contig33_163400_164335_-) or (bin_006_contig33_162672_162917_-)
Subsystem: L-asparagine biosynthesis I

1. prenyltransferase
   prenyl diphosphate + 3-methylbut-3-en-1-yl diphosphate => geranyl diphosphate + diphosphate  (cytosol)
   Genes: (bin_006_contig33_50817_51488_-) or (bin_006_contig64_31316_32200_+) or (bin_006_contig33_57142_57516_-) or (bin_006_contig33_57566_58030_-) or (bin_006_contig64_395588_396271_+) or (bin_006_contig63_87295_88266_-)
2. Geranyl-diphosphate:isopentenyl-diphosphate geranyltrans-transferase
   geranyl diphosphate + 3-methylbut-3-en-1-yl diphosphate => (2E,6E)-farnesyl diphosphate + diphosphate  (cytosol)
   Genes: bin_006_contig33_50817_51488_-
Subsystem: trans, trans-farnesyl diphosphate biosynthesis

1. prenyltransferase
   prenyl diphosphate + 3-methylbut-3-en-1-yl diphosphate => geranyl diphosphate + diphosphate  (cytosol)
   Genes: (bin_006_contig33_50817_51488_-) or (bin_006_contig64_31316_32200_+) or (bin_006_contig33_57142_57516_-) or (bin_006_contig33_57566_58030_-) or (bin_006_contig64_395588_396271_+) or (bin_006_contig63_87295_88266_-)
Subsystem: geranyl diphosphate biosynthesis

1. L-Glutamine amidohydrolase
   L-glutamine + H2O => L-glutamate + ammonia + H+  (cytosol)
Subsystem: L-glutamine degradation I

1. 3-deoxy-D-manno-octulosonic acid transferase
   CMP-3-deoxy-β-D-manno-octulosonate + lipid IVA (E. coli) => α-Kdo-(2→6)-lipid IVA (E. coli) + CMP + H+  (cytosol)
   Genes: (bin_006_contig23_7453_7647_+) or (bin_006_contig23_6820_7359_+) or (bin_006_contig45_27881_29158_-)
2. 3-deoxy-D-manno-octulosonic acid transferase
   CMP-3-deoxy-β-D-manno-octulosonate + α-Kdo-(2→6)-lipid IVA (E. coli) => α-Kdo-(2->4)-α-Kdo-(2->6)-lipid IVA (E. coli) + CMP + H+  (cytosol)
   Genes: (bin_006_contig23_7453_7647_+) or (bin_006_contig23_6820_7359_+) or (bin_006_contig45_27881_29158_-)
Subsystem: Kdo transfer to lipid IVA I

1. GLYCPDIESTER-RXN
   a glycerophosphodiester + H2O => an alcohol + sn-glycerol 3-phosphate + H+  (cytosol)
   Genes: (bin_006_contig59_145550_145732_+) or (bin_006_contig59_145765_146181_+)
2. DL-glycerol 3-phosphate oxidase (misleading)
   an electron-transfer quinone + sn-glycerol 3-phosphate => an electron-transfer quinol + glycerone phosphate  (cytosol)
   Genes: bin_006_contig59_152823_154349_-
Subsystem: glycerophosphodiester degradation

1. RXN-22486
   CMP-3-deoxy-β-D-manno-octulosonate + a lipid IVA => an α-Kdo-(2→6)-[lipid IVA] + CMP + H+  (cytosol)
   Genes: (bin_006_contig23_7453_7647_+) or (bin_006_contig23_6820_7359_+) or (bin_006_contig45_27881_29158_-)
2. RXN-22487
   CMP-3-deoxy-β-D-manno-octulosonate + an α-Kdo-(2→6)-[lipid IVA] => an α-Kdo-(2->4)-α-Kdo-(2->6)-[lipid IVA] + CMP + H+  (cytosol)
   Genes: (bin_006_contig23_7453_7647_+) or (bin_006_contig23_6820_7359_+) or (bin_006_contig45_27881_29158_-)
Subsystem: Kdo transfer to lipid IVA (generic)

1. ATP:D-Gluconate 6-phosphotransferase
   ATP + D-gluconate => H+ + D-gluconate 6-phosphate + ADP  (cytosol)
   Genes: (bin_006_contig59_149198_149332_+) or (bin_006_contig59_148803_149117_+)
Subsystem: D-gluconate degradation

1. UDPglucose:NAD+ oxidoreductase
   UDP-α-D-glucose + H2O + 2 NAD+ => UDP-α-D-glucuronate + 2 NADH + 3 H+  (cytosol)
   Genes: (bin_006_contig44_11141_11791_+) or (bin_006_contig44_10624_11028_+)
Subsystem: UDP-alpha-D-glucuronate biosynthesis (from UDP-glucose)

1. 2-methyl-4-amino-5-hydroxymethylpyrimidine-diphosphate:2-(2-carboxy-4-methylthiazol-5-yl)ethyl phosphate 2-methyl-4-aminopyrimidine-5-methenyltransferase
   2-(2-carboxy-4-methylthiazol-5-yl)ethyl phosphate + 4-amino-2-methyl-5-(diphosphooxymethyl)pyrimidine + 2 H+ => thiamine phosphate + CO2 + diphosphate  (cytosol)
   Genes: bin_006_contig47_14168_14818_+
2. ATP:thiamin-phosphate phosphotransferase
   thiamine phosphate + ATP => thiamine diphosphate + ADP  (cytosol)
   Genes: bin_006_contig33_47182_48120_+
Subsystem: thiamine diphosphate biosynthesis II (Bacillus)

1. thiamin phosphate synthase
   2-[(2R,5Z)-2-carboxy-4-methylthiazol-5(2H)-ylidene]ethyl phosphate + 4-amino-2-methyl-5-(diphosphooxymethyl)pyrimidine + 2 H+ => thiamine phosphate + CO2 + diphosphate  (cytosol)
   Genes: bin_006_contig47_14168_14818_+
2. ATP:thiamin-phosphate phosphotransferase
   thiamine phosphate + ATP => thiamine diphosphate + ADP  (cytosol)
   Genes: bin_006_contig33_47182_48120_+
Subsystem: thiamine diphosphate biosynthesis I (E. coli)

1. Octaprenyl pyrophosphate synthase
   (2E,6E)-farnesyl diphosphate + 5 3-methylbut-3-en-1-yl diphosphate => all-trans-octaprenyl diphosphate + 5 diphosphate  (cytosol)
   Genes: bin_006_contig63_87295_88266_-
Subsystem: octaprenyl diphosphate biosynthesis

1. ATP:lipoate adenylyltransferase
   H+ + (R)-lipoate + ATP => [(R)-lipoyl]adenylate + diphosphate  (cytosol)
2. ATP:lipoate adenylyltransferase
   [(R)-lipoyl]adenylate + a [lipoyl-carrier protein]-L-lysine => a [lipoyl-carrier protein]-N6-[(R)-lipoyl]-L-lysine + AMP + 2 H+  (cytosol)
Subsystem: lipoate salvage I